Folate biosynthesis - Chromobacterium phragmitis IIBBL 112-1
KEGG pathway chri00790
Organism: Chromobacterium phragmitis IIBBL 112-1 (Prokaryotes > Bacteria > Betaproteobacteria > Chromobacterium)
Genes are placed on KEGG's reference pathway by orthology. The organism may not use every step.
Class: Metabolism > Metabolism of cofactors and vitamins

Tetrahydrofolate biosynthesis, GTP => THF (module M00126, complete in this genome)
1) GTP => Formamidopyrimidine nucleoside triphosphate. GTP + H2O <=> Formamidopyrimidine nucleoside triphosphate (R00428, EC 3.5.4.16). Catalysed by GTP cyclohydrolase IA: DK842_13195, DK842_19120.
2) Formamidopyrimidine nucleoside triphosphate => 2,5-Diaminopyrimidine nucleoside triphosphate. Formamidopyrimidine nucleoside triphosphate + H2O <=> 2,5-Diaminopyrimidine nucleoside triphosphate + Formate (R05046, EC 3.5.4.16). Catalysed by GTP cyclohydrolase IA: DK842_13195, DK842_19120.
3) 2,5-Diaminopyrimidine nucleoside triphosphate <=> 2,5-Diamino-6-(5'-triphosphoryl-3',4'-trihydroxy-2'-oxopentyl)-amino-4-oxopyrimidine (R05048, EC 3.5.4.16). Catalysed by GTP cyclohydrolase IA: DK842_13195, DK842_19120.
4) 2,5-Diamino-6-(5'-triphosphoryl-3',4'-trihydroxy-2'-oxopentyl)-amino-4-oxopyrimidine => 7,8-Dihydroneopterin 3'-triphosphate. 7,8-Dihydroneopterin 3'-triphosphate + H2O <=> 2,5-Diamino-6-(5'-triphosphoryl-3',4'-trihydroxy-2'-oxopentyl)-amino-4-oxopyrimidine (R04639, EC 3.5.4.16). Catalysed by GTP cyclohydrolase IA: DK842_13195, DK842_19120.
5) 7,8-Dihydroneopterin 3'-triphosphate => Dihydroneopterin phosphate. 7,8-Dihydroneopterin 3'-triphosphate + H2O <=> Dihydroneopterin phosphate + Diphosphate (R04638, EC 3.6.1.67). Catalysed by dihydroneopterin triphosphate diphosphatase: DK842_21805.
6) Dihydroneopterin phosphate => 7,8-Dihydroneopterin. Reaction R04621. No gene is listed for this step.
  Alternative to steps 5-6: 7,8-Dihydroneopterin 3'-triphosphate => 7,8-Dihydroneopterin. 7,8-Dihydroneopterin 3'-triphosphate + 3 H2O <=> 7,8-Dihydroneopterin + 3 Orthophosphate (R04620, EC 3.1.3.1). Catalysed by alkaline phosphatase: DK842_15100, DK842_15105; alkaline phosphatase D: DK842_02635, DK842_18425, DK842_09905.
7) 7,8-Dihydroneopterin => 6-(Hydroxymethyl)-7,8-dihydropterin. 7,8-Dihydroneopterin <=> Glycolaldehyde + 6-(Hydroxymethyl)-7,8-dihydropterin (R03504, EC 4.1.2.25). Catalysed by 7,8-dihydroneopterin aldolase/epimerase/oxygenase: folB (DK842_03515).
8) 6-(Hydroxymethyl)-7,8-dihydropterin => 6-Hydroxymethyl-7,8-dihydropterin diphosphate. ATP + 6-(Hydroxymethyl)-7,8-dihydropterin <=> AMP + 6-Hydroxymethyl-7,8-dihydropterin diphosphate (R03503, EC 2.7.6.3). Catalysed by 2-amino-4-hydroxy-6-hydroxymethyldihydropteridine diphosphokinase: folK (DK842_15435).
9) From the product of step 7: 6-(Hydroxymethyl)-7,8-dihydropterin => Dihydropteroate. 6-(Hydroxymethyl)-7,8-dihydropterin + 4-Aminobenzoate <=> Dihydropteroate + H2O (R03066, EC 2.5.1.15). Catalysed by dihydropteroate synthase: folP (DK842_04140).
10) From the product of step 8: 6-Hydroxymethyl-7,8-dihydropterin diphosphate => Dihydropteroate. 6-Hydroxymethyl-7,8-dihydropterin diphosphate + 4-Aminobenzoate <=> Diphosphate + Dihydropteroate (R03067, EC 2.5.1.15). Catalysed by dihydropteroate synthase: folP.
11) Dihydropteroate => Dihydrofolate. ATP + Dihydropteroate + L-Glutamate <=> ADP + Orthophosphate + Dihydrofolate (R02237, EC 6.3.2.12, 6.3.2.17). Catalysed by dihydrofolate synthase / folylpolyglutamate synthase: DK842_19735.
12) Dihydrofolate <=> Tetrahydrofolate. Tetrahydrofolate + NAD+ <=> Dihydrofolate + NADH + H+ (R00936, EC 1.5.1.3). Catalysed by dihydrofolate reductase: DK842_12710. Alternatively: Tetrahydrofolate + NADP+ <=> Dihydrofolate + NADPH + H+ (R00939, EC 1.5.1.3). Catalysed by dihydrofolate reductase: DK842_12710.

PreQ1 biosynthesis, GTP => 7-Aminomethyl-7-deazaguanine (module M00988, complete in this genome)
1) GTP => Formamidopyrimidine nucleoside triphosphate. Reaction R00428 (DK842_13195, DK842_19120), as in step 1 of module M00126.
2) Formamidopyrimidine nucleoside triphosphate => 2,5-Diaminopyrimidine nucleoside triphosphate. Reaction R05046 (DK842_13195, DK842_19120), as in step 2 of module M00126.
3) 2,5-Diaminopyrimidine nucleoside triphosphate => 2,5-Diamino-6-(5'-triphosphoryl-3',4'-trihydroxy-2'-oxopentyl)-amino-4-oxopyrimidine. Reaction R05048 (DK842_13195, DK842_19120), as in step 3 of module M00126.
4) 2,5-Diamino-6-(5'-triphosphoryl-3',4'-trihydroxy-2'-oxopentyl)-amino-4-oxopyrimidine => 7,8-Dihydroneopterin 3'-triphosphate. Reaction R04639 (DK842_13195, DK842_19120), as in step 4 of module M00126.
5) 7,8-Dihydroneopterin 3'-triphosphate => 6-Carboxy-5,6,7,8-tetrahydropterin. 7,8-Dihydroneopterin 3'-triphosphate + H2O <=> 6-Carboxy-5,6,7,8-tetrahydropterin + Acetaldehyde + Triphosphate (R09959, EC 4.1.2.50). Catalysed by 6-pyruvoyltetrahydropterin/6-carboxytetrahydropterin synthase: DK842_02470.
6) 6-Carboxy-5,6,7,8-tetrahydropterin => 7-Carboxy-7-carbaguanine. 6-Carboxy-5,6,7,8-tetrahydropterin <=> 7-Carboxy-7-carbaguanine + Ammonia (R10002, EC 4.3.99.3). Catalysed by 7-carboxy-7-deazaguanine synthase: queE (DK842_02475).
7) 7-Carboxy-7-carbaguanine => 7-Cyano-7-carbaguanine. 2 ATP + Ammonia + 7-Carboxy-7-carbaguanine <=> 2 AMP + 2 Diphosphate + 7-Cyano-7-carbaguanine (R09978, EC 6.3.4.20). Catalysed by 7-cyano-7-deazaguanine synthase: queC (DK842_02465).
8) 7-Cyano-7-carbaguanine => 7-Aminomethyl-7-carbaguanine. 7-Aminomethyl-7-carbaguanine + 2 NADP+ <=> 7-Cyano-7-carbaguanine + 2 NADPH + 2 H+ (R07605, EC 1.7.1.13). Catalysed by 7-cyano-7-deazaguanine reductase: DK842_03820.

Molybdenum cofactor biosynthesis, GTP => molybdenum cofactor (module M00880, complete in this genome)
1) GTP => (8S)-3',8-Cyclo-7,8-dihydroguanosine 5'-triphosphate. GTP + S-Adenosyl-L-methionine + Reduced acceptor <=> (8S)-3',8-Cyclo-7,8-dihydroguanosine 5'-triphosphate + 5'-Deoxyadenosine + L-Methionine + Acceptor (R09394, EC 4.1.99.22). Catalysed by GTP 3',8-cyclase: moaA (DK842_19810), moaA (DK842_02515), moaA (DK842_13660).
2) (8S)-3',8-Cyclo-7,8-dihydroguanosine 5'-triphosphate => Precursor Z. (8S)-3',8-Cyclo-7,8-dihydroguanosine 5'-triphosphate + H2O <=> Precursor Z + Diphosphate (R11372, EC 4.6.1.17). Catalysed by cyclic pyranopterin monophosphate synthase: moaC (DK842_09620).
3) Precursor Z => Molybdopterin. Precursor Z + 2 Thiocarboxy-[sulfur-carrier protein] <=> Molybdopterin + 2 Sulfur-carrier protein (R09395, EC 2.8.1.12). Catalysed by molybdopterin synthase catalytic subunit: DK842_08425.
4) Molybdopterin => Adenylated molybdopterin. ATP + Molybdopterin <=> Diphosphate + Adenylated molybdopterin (R09726, EC 2.7.7.75). Catalysed by molybdopterin adenylyltransferase: DK842_00975.
5) Adenylated molybdopterin => Molybdoenzyme molybdenum cofactor. Adenylated molybdopterin + Molybdate <=> Molybdoenzyme molybdenum cofactor + AMP + H2O (R09735, EC 2.10.1.1). Catalysed by molybdopterin molybdotransferase: DK842_19060.

Further reactions
  GTP => 2,5-Diamino-6-(5-phospho-D-ribosylamino)pyrimidin-4(3H)-one. GTP + 4 H2O <=> Formate + 2,5-Diamino-6-(5-phospho-D-ribosylamino)pyrimidin-4(3H)-one + 2 Orthophosphate (R00425, EC 3.5.4.25). Catalysed by GTP cyclohydrolase II: ribA (DK842_17105); 3,4-dihydroxy 2-butanone 4-phosphate synthase / GTP cyclohydrolase II: ribB (DK842_19265).
  7,8-Dihydroneopterin 3'-triphosphate => 6-Pyruvoyltetrahydropterin. 7,8-Dihydroneopterin 3'-triphosphate <=> 6-Pyruvoyltetrahydropterin + Triphosphate (R04286, EC 4.2.3.12). Catalysed by 6-pyruvoyltetrahydropterin/6-carboxytetrahydropterin synthase: DK842_02470.
  7,8-Dihydroneopterin => 7,8-Dihydroxanthopterin. 7,8-Dihydroneopterin + Oxygen <=> 7,8-Dihydroxanthopterin + Formate + Glycolaldehyde (R11037, EC 1.13.11.81). Catalysed by 7,8-dihydroneopterin aldolase/epimerase/oxygenase: folB.
  7,8-Dihydroneopterin <=> 7,8-Dihydromonapterin (R11073, EC 5.1.99.8). Catalysed by 7,8-dihydroneopterin aldolase/epimerase/oxygenase: folB.
  4-(beta-D-Ribofuranosyl)aniline 5'-phosphate + 6-Hydroxymethyl-7,8-dihydropterin diphosphate => N-[(7,8-Dihydropterin-6-yl)methyl]-4-(beta-D-ribofuranosyl)aniline 5'-phosphate. 6-Hydroxymethyl-7,8-dihydropterin diphosphate + 4-(beta-D-Ribofuranosyl)aniline 5'-phosphate <=> N-[(7,8-Dihydropterin-6-yl)methyl]-4-(beta-D-ribofuranosyl)aniline 5'-phosphate + Diphosphate (R10339, EC 2.5.1.105). Catalysed by 7,8-dihydropterin-6-yl-methyl-4-(beta-D-ribofuranosyl)aminobenzene 5'-phosphate synthase: DK842_14250.
  Dihydrofolate <=> Folate. Dihydrofolate + NAD+ <=> Folate + NADH + H+ (R02235, EC 1.5.1.3). Catalysed by dihydrofolate reductase: DK842_12710.
  Folate => Tetrahydrofolate. Tetrahydrofolate + 2 NAD+ <=> Folate + 2 NADH + 2 H+ (R00937, EC 1.5.1.3). Catalysed by dihydrofolate reductase: DK842_12710.
  Tetrahydrofolate <=> THF-L-glutamate. ATP + Tetrahydrofolate + L-Glutamate <=> ADP + Orthophosphate + THF-L-glutamate (R00942, EC 6.3.2.17). Catalysed by dihydrofolate synthase / folylpolyglutamate synthase: DK842_19735.
  Folate => Tetrahydrofolate. Tetrahydrofolate + 2 NADP+ <=> Folate + 2 NADPH + 2 H+ (R00940, EC 1.5.1.3). Catalysed by dihydrofolate reductase: DK842_12710.
  Dihydrofolate <=> Folate. Dihydrofolate + NADP+ <=> Folate + NADPH + H+ (R02236, EC 1.5.1.3). Catalysed by dihydrofolate reductase: DK842_12710.
  Tetrahydrobiopterin => 4a-Hydroxytetrahydrobiopterin. L-Phenylalanine + Tetrahydrobiopterin + Oxygen <=> L-Tyrosine + 4a-Hydroxytetrahydrobiopterin (R07211, EC 1.14.16.1). Catalysed by phenylalanine-4-hydroxylase: DK842_00790.
  4a-Hydroxytetrahydrobiopterin => Dihydrobiopterin. 4a-Hydroxytetrahydrobiopterin <=> Dihydrobiopterin + H2O (R04734, EC 4.2.1.96). Catalysed by 4a-hydroxytetrahydrobiopterin dehydratase: DK842_19145.
  7,8-Dihydrobiopterin => Tetrahydrobiopterin. Tetrahydrobiopterin + NADP+ <=> 7,8-Dihydrobiopterin + NADPH + H+ (R11765, EC 1.5.1.3, 1.5.1.33). Catalysed by dihydrofolate reductase: DK842_12710; pteridine reductase: DK842_10850.
  Molybdoenzyme molybdenum cofactor => Guanylyl molybdenum cofactor. Molybdoenzyme molybdenum cofactor + GTP <=> Guanylyl molybdenum cofactor + Diphosphate (R11581, EC 2.7.7.77). Catalysed by molybdenum cofactor guanylyltransferase: mobA (DK842_15395).
  Molybdoenzyme molybdenum cofactor => Cytidylyl molybdenum cofactor. Molybdoenzyme molybdenum cofactor + CTP <=> Cytidylyl molybdenum cofactor + Diphosphate (R11582, EC 2.7.7.76). Catalysed by molybdenum cofactor cytidylyltransferase: DK842_15640.
  4-Amino-4-deoxychorismate => 4-Aminobenzoate. 4-Amino-4-deoxychorismate <=> 4-Aminobenzoate + Pyruvate (R05553, EC 4.1.3.38). Catalysed by 4-amino-4-deoxychorismate lyase: DK842_02000.
  Biopterin => Tetrahydrobiopterin. Tetrahydrobiopterin + 2 NADP+ <=> Biopterin + 2 NADPH + 2 H+ (R01812, EC 1.5.1.33). Catalysed by pteridine reductase: DK842_10850.
  Biopterin => 7,8-Dihydrobiopterin. 7,8-Dihydrobiopterin + NADP+ <=> Biopterin + NADPH + H+ (R12644, EC 1.5.1.33). Catalysed by pteridine reductase: DK842_10850.
  Chorismate => 4-Amino-4-deoxychorismate. Chorismate + 2 L-Glutamine + H2O <=> 4-Amino-4-deoxychorismate + 2 L-Glutamate + Ammonia (R12939, EC 2.6.1.123). Catalysed by 4-amino-4-deoxychorismate synthase (2-amino-4-deoxychorismate-forming) component I: DK842_02005.
  THF-polyglutamate <=> THF-polyglutamate. ATP + THF-polyglutamate(n) + L-Glutamate <=> ADP + Orthophosphate + THF-polyglutamate(n+1) (R04241, EC 6.3.2.17). Catalysed by dihydrofolate synthase / folylpolyglutamate synthase: DK842_19735.

Modules complete in this genome
  Tetrahydrofolate biosynthesis, GTP => THF (M00126)
  Molybdenum cofactor biosynthesis, GTP => molybdenum cofactor (M00880)
  PreQ1 biosynthesis, GTP => 7-Aminomethyl-7-deazaguanine (M00988)
